Lactobacillus curvatus JCM 1096 = DSM 20019 (Tjmoutinho/Lactobacillus): Ubiquinone and other terpenoid-quinone biosynthesis
Organism: Latilactobacillus curvatus JCM 1096 = DSM 20019
6 reactions.
The model file names no subsystems; reactions are grouped by the subsystem or pathway that their identifiers have in BiGG, VMH, KEGG or MetaCyc, so a group may be only a fragment of its pathway.

1. S-adenosyl-L-methionine:3-(all-trans-octaprenyl)benzene-1,2-diol 2-O-methyltransferase, EC 2.1.1.222
   S-Adenosyl-L-methionine + 2-Octaprenyl-6-hydroxyphenol => S-Adenosyl-homocysteine + H+ + 2-Octaprenyl-6-methoxyphenol  (cytosol)

2. all-trans-octaprenyl-diphosphate:4-hydroxybenzoate 3-octaprenyltransferase, EC 2.5.1.-, 2.5.1.39
   4-Hydroxybenzoate + Farnesylfarnesylgeraniol => PPi + H+ + 3-Octaprenyl-4-hydroxybenzoate  (cytosol)

3. 3-octaprenyl-4-hydroxybenzoate carboxy-lyase, EC 4.1.1.-
   H+ + 3-Octaprenyl-4-hydroxybenzoate => CO2 + 2-Octaprenylphenol  (cytosol)

4. rxn03397_c, EC 2.1.1.201
   S-Adenosyl-L-methionine + 2-Octaprenyl-6-methoxy-1,4-benzoquinone => S-Adenosyl-homocysteine + H+ + 2-Octaprenyl-3-methyl-6-methoxy-1,4-benzoquinone  (cytosol)

5. 2-Octaprenyl-3-methyl-6-methoxy-1,4-benzoquinone ,NADPH2:oxygen oxidoreductase, EC 1.14.13.-
   NADPH + O2 + H+ + 2-Octaprenyl-3-methyl-6-methoxy-1,4-benzoquinone => H2O + NADP + 2-Octaprenyl-3-methyl-5-hydroxy-6-methoxy-1,4-benzoquinone  (cytosol)

6. 3-demethylubiquinone-9 3-o-methyltransferase, EC 2.1.1.64
   S-Adenosyl-L-methionine + 2-Octaprenyl-3-methyl-5-hydroxy-6-methoxy-1,4-benzoquinone => S-Adenosyl-homocysteine + H+ + Ubiquinone-8  (cytosol)